One subsystem of AGORA2 Thermus scotoductus DSM 8553, a genome-scale metabolic model of Thermus scotoductus DSM 8553, version 2.01: 8 reactions and 6 genes.

- 5-amino-1-(5-phospho-D-ribosyl)imidazole-4-carboxylate + H+ → 5-amino-1-(5-phospho-D-ribosyl)imidazole + CO2 in the cytosol. 5aizc decarboxylase (EC 4.1.1.21), encoded by (F604_RS0108265 and purE [F604_RS0108260]) or F604_RS0108265 or purE [F604_RS0108260].
- H2O + IMP → Inosine + phosphate in the cytosol. 5-Nucleotidase (IMP) (EC 3.1.3.5, 3.1.3.99), encoded by F604_RS0107055.
- Inosine + phosphate ⇌ Hypoxanthine + alpha-D-Ribose 1-phosphate in the cytosol. Purine-Nucleoside Phosphorylase (Inosine) (EC 2.4.2.1, 2.4.2.15), encoded by F604_RS0111405 or F604_RS0102225.
- Deoxyinosine + phosphate ⇌ 2-Deoxy-D-ribose 1-phosphate + Hypoxanthine in the cytosol. Purine-Nucleoside Phosphorylase (Deoxyinosine) (EC 2.4.2.1, 2.4.2.4), encoded by F604_RS0111405 or F604_RS0102225.
- 2-deoxyadenosine + phosphate ⇌ 2-Deoxy-D-ribose 1-phosphate + Adenine in the cytosol. Purine-Nucleoside Phosphorylase (Deoxyadenosine) (EC 2.4.2.1), encoded by F604_RS0111405 or F604_RS0102225.
- Deoxyguanosine + phosphate ⇌ 2-Deoxy-D-ribose 1-phosphate + Guanine in the cytosol. Purine-Nucleoside Phosphorylase (Deoxyguanosine) (EC 2.4.2.1, 2.4.2.4), encoded by F604_RS0102225 or F604_RS0111405.
- Guanosine + phosphate ⇌ Guanine + alpha-D-Ribose 1-phosphate in the cytosol. Purine-Nucleoside Phosphorylase (Guanosine) (EC 2.4.2.1, 2.4.2.15), encoded by F604_RS0102225 or F604_RS0111405.
- Diphosphate + Xanthosine 5-phosphate ⇌ 5-Phospho-alpha-D-ribose 1-diphosphate + Xanthine in the cytosol. Xanthine phosphoribosyltransferase, reversible (EC 2.4.2.22, 2.4.2.8), encoded by hpt [F604_RS0105305].

Subsystem: Purine catabolism